Pathway: Pyrimidine metabolism - Xanthomonas hortorum
KEGG pathway xhr00240
Organism: Xanthomonas hortorum (Prokaryotes > Bacteria > other Gammaproteobacteria > Xanthomonas)
Genes are placed on KEGG's reference pathway by orthology. The organism may not use every step.
Class: Metabolism > Nucleotide metabolism

Pyrimidine deoxyribonucleotide biosynthesis, UDP => dTTP (module M00938, complete in this genome)
1) UDP => dUDP. dUDP + Thioredoxin disulfide + H2O <=> Thioredoxin + UDP (R02018, EC 1.17.4.1). Catalysed by ribonucleoside-diphosphate reductase alpha chain: XJ27_14215; ribonucleoside-diphosphate reductase beta chain: XJ27_14210.
2) dUDP <=> dUTP. ATP + dUDP <=> ADP + dUTP (R02331, EC 2.7.4.6). Catalysed by nucleoside-diphosphate kinase: XJ27_03515.
3) dUTP => dUMP. dUTP + H2O <=> dUMP + Diphosphate (R02100, EC 3.6.1.23). Catalysed by dUTP diphosphatase: XJ27_13595.
4) dUMP => dTMP. dUMP + 5,10-Methylenetetrahydrofolate <=> Dihydrofolate + dTMP (R02101, EC 2.1.1.45). Catalysed by thymidylate synthase: XJ27_11120.
5) dTMP => dTDP. ATP + dTMP <=> ADP + dTDP (R02094, EC 2.7.4.9). Catalysed by dTMP kinase: XJ27_13935.
6) dTDP <=> dTTP. ATP + dTDP <=> ADP + dTTP (R02093, EC 2.7.4.6). Catalysed by nucleoside-diphosphate kinase: XJ27_03515.

Pyrimidine ribonucleotide biosynthesis, UMP => UDP/UTP,CDP/CTP (module M00052, complete in this genome)
1) UMP <=> UDP. ATP + UMP <=> ADP + UDP (R00158, EC 2.7.4.22). Catalysed by uridylate kinase: XJ27_07915.
2) UDP <=> UTP. ATP + UDP <=> ADP + UTP (R00156, EC 2.7.4.6). Catalysed by nucleoside-diphosphate kinase: XJ27_03515.
3) UTP => CTP. ATP + UTP + Ammonia <=> ADP + Orthophosphate + CTP (R00571, EC 6.3.4.2). Catalysed by CTP synthase: XJ27_01990. Alternatively: ATP + UTP + L-Glutamine + H2O <=> ADP + Orthophosphate + CTP + L-Glutamate (R00573, EC 6.3.4.2). Catalysed by CTP synthase: XJ27_01990.
4) CTP <=> CDP. ATP + CDP <=> ADP + CTP (R00570, EC 2.7.4.6). Catalysed by nucleoside-diphosphate kinase: XJ27_03515.

Deoxyribonucleotide biosynthesis, ADP/GDP/CDP/UDP => dATP/dGTP/dCTP/dUTP (module M00053, complete in this genome)
1) ADP => dADP. dADP + Thioredoxin disulfide + H2O <=> Thioredoxin + ADP (R02017, EC 1.17.4.1). Catalysed by ribonucleoside-diphosphate reductase alpha chain: XJ27_14215; ribonucleoside-diphosphate reductase beta chain: XJ27_14210.
2) dADP => dATP. ATP + dADP <=> ADP + dATP (R01137, EC 2.7.4.6). Catalysed by nucleoside-diphosphate kinase: XJ27_03515.
3) New starting compound: GDP => dGDP. dGDP + Thioredoxin disulfide + H2O <=> GDP + Thioredoxin (R02019, EC 1.17.4.1). Catalysed by ribonucleoside-diphosphate reductase alpha chain: XJ27_14215; ribonucleoside-diphosphate reductase beta chain: XJ27_14210.
4) dGDP => dGTP. ATP + dGDP <=> ADP + dGTP (R01857, EC 2.7.4.6). Catalysed by nucleoside-diphosphate kinase: XJ27_03515.
5) New starting compound: CDP => dCDP. dCDP + Thioredoxin disulfide + H2O <=> Thioredoxin + CDP (R02024, EC 1.17.4.1). Catalysed by ribonucleoside-diphosphate reductase alpha chain: XJ27_14215; ribonucleoside-diphosphate reductase beta chain: XJ27_14210.
6) dCDP <=> dCTP. ATP + dCDP <=> ADP + dCTP (R02326, EC 2.7.4.6). Catalysed by nucleoside-diphosphate kinase: XJ27_03515.
7) New starting compound: UDP => dUDP. Reaction R02018 (XJ27_14215, XJ27_14210), as in step 1 of module M00938.
8) dUDP <=> dUTP. Reaction R02331 (XJ27_03515), as in step 2 of module M00938.

De novo pyrimidine biosynthesis, glutamine (+ PRPP) => UMP (module M00051, partly present)
1) L-Glutamine => Carbamoyl phosphate. 2 ATP + L-Glutamine + HCO3- + H2O <=> 2 ADP + Orthophosphate + L-Glutamate + Carbamoyl phosphate (R00575, EC 6.3.5.5). Catalysed by carbamoyl-phosphate synthase large subunit: XJ27_02840; carbamoyl-phosphate synthase small subunit: XJ27_02830.
2) Carbamoyl phosphate => N-Carbamoyl-L-aspartate. Carbamoyl phosphate + L-Aspartate <=> Orthophosphate + N-Carbamoyl-L-aspartate (R01397, EC 2.1.3.2). Catalysed by aspartate carbamoyltransferase catalytic subunit: XJ27_01640.
3) N-Carbamoyl-L-aspartate <=> (S)-Dihydroorotate. (S)-Dihydroorotate + H2O <=> N-Carbamoyl-L-aspartate (R01993, EC 3.5.2.3). Catalysed by dihydroorotase: XJ27_05395.
4) (S)-Dihydroorotate <=> Orotate. (S)-Dihydroorotate + Quinone <=> Orotate + Hydroquinone (R01868, EC 1.3.5.2). Catalysed by dihydroorotate dehydrogenase: XJ27_02425.
5) Orotate + 5-Phospho-alpha-D-ribose 1-diphosphate <=> Orotidine 5'-phosphate. Orotidine 5'-phosphate + Diphosphate <=> Orotate + 5-Phospho-alpha-D-ribose 1-diphosphate (R01870, EC 2.4.2.10). Catalysed by orotate phosphoribosyltransferase: XJ27_13545.
6) Orotidine 5'-phosphate => UMP. Orotidine 5'-phosphate <=> UMP + CO2 (R00965, EC 4.1.1.23). Catalysed by orotidine-5'-phosphate decarboxylase: XJ27_14995.

Further reactions
3-Oxopropanoate => 3-Hydroxypropanoate. 3-Hydroxypropanoate + NADP+ <=> 3-Oxopropanoate + NADPH + H+ (R09289, EC 1.1.1.-). Catalysed by 3-hydroxypropanoate dehydrogenase: XJ27_18760.
Uracil => UMP. UMP + Diphosphate <=> Uracil + 5-Phospho-alpha-D-ribose 1-diphosphate (R00966, EC 2.4.2.9). Catalysed by uracil phosphoribosyltransferase: XJ27_06440.
UMP => Uridine. UMP + H2O <=> Uridine + Orthophosphate (R00963, EC 3.1.3.5). Catalysed by 5'-nucleotidase: XJ27_01320; 5'/3'-nucleotidase: XJ27_02035.
UMP => Uracil. UMP + H2O <=> Uracil + D-Ribose 5-phosphate (R12955, EC 3.2.2.10). Catalysed by pyrimidine/purine-5'-nucleotide nucleosidase: XJ27_06995.
dUMP => dUDP. ATP + dUMP <=> ADP + dUDP (R02098, EC 2.7.4.9). Catalysed by dTMP kinase: XJ27_13935.
dUMP => Deoxyuridine. dUMP + H2O <=> Deoxyuridine + Orthophosphate (R02102, EC 3.1.3.5). Catalysed by 5'-nucleotidase: XJ27_01320; 5'/3'-nucleotidase: XJ27_02035.
Deoxyuridine => dUMP. ATP + Deoxyuridine <=> ADP + dUMP (R02099, EC 2.7.1.21). Catalysed by thymidine kinase: XJ27_15030.
dTMP => Thymidine. dTMP + H2O <=> Thymidine + Orthophosphate (R01569, EC 3.1.3.5). Catalysed by 5'-nucleotidase: XJ27_01320; 5'/3'-nucleotidase: XJ27_02035.
Thymidine => dTMP. ATP + Thymidine <=> ADP + dTMP (R01567, EC 2.7.1.21). Catalysed by thymidine kinase: XJ27_15030.
dTMP => Thymine. dTMP + H2O <=> Thymine + 2-Deoxy-D-ribose 1-phosphate (R12956, EC 3.2.2.10). Catalysed by pyrimidine/purine-5'-nucleotide nucleosidase: XJ27_06995.
dTTP => dTMP. dTTP + H2O <=> dTMP + Diphosphate (R11323, EC 3.6.1.9, 3.6.1.-). Catalysed by nucleoside triphosphate diphosphatase: XJ27_21860; nucleoside triphosphate pyrophosphatase: XJ27_07535.
UTP => UMP. UTP + H2O <=> UMP + Diphosphate (R00662, EC 3.6.1.9, 3.6.1.-). Catalysed by nucleoside triphosphate diphosphatase: XJ27_21860; nucleoside triphosphate pyrophosphatase: XJ27_07535; UTP pyrophosphatase: XJ27_08295.
CTP => CMP. CTP + H2O <=> CMP + Diphosphate (R00515, EC 3.6.1.9, 3.6.1.-). Catalysed by nucleoside triphosphate diphosphatase: XJ27_21860; nucleoside triphosphate pyrophosphatase: XJ27_07535.
CMP => Cytosine. CMP + H2O <=> Cytosine + D-Ribose 5-phosphate (R00510, EC 3.2.2.10). Catalysed by pyrimidine/purine-5'-nucleotide nucleosidase: XJ27_06995.
Cytosine => Uracil. Cytosine + H2O <=> Uracil + Ammonia (R00974, EC 3.5.4.1). Catalysed by cytosine/creatinine deaminase: XJ27_19315.
CMP => Cytidine. CMP + H2O <=> Cytidine + Orthophosphate (R00511, EC 3.1.3.5). Catalysed by 5'-nucleotidase: XJ27_01320; 5'/3'-nucleotidase: XJ27_02035.
CMP <=> CDP. ATP + CMP <=> ADP + CDP (R00512, EC 2.7.4.25). Catalysed by CMP/dCMP kinase: XJ27_05085.
dCMP => Deoxycytidine. dCMP + H2O <=> Deoxycytidine + Orthophosphate (R01664, EC 3.1.3.5). Catalysed by 5'-nucleotidase: XJ27_01320; 5'/3'-nucleotidase: XJ27_02035.
dCMP <=> dCDP. ATP + dCMP <=> ADP + dCDP (R01665, EC 2.7.4.25). Catalysed by CMP/dCMP kinase: XJ27_05085.
2'-Deoxy-5-hydroxymethylcytidine-5'-diphosphate => 2'-Deoxy-5-hydroxymethylcytidine-5'-triphosphate. 2'-Deoxy-5-hydroxymethylcytidine-5'-diphosphate + ATP <=> 2'-Deoxy-5-hydroxymethylcytidine-5'-triphosphate + ADP (R00139, EC 2.7.4.6). Catalysed by nucleoside-diphosphate kinase: XJ27_03515.
dCTP => dUTP. dCTP + H2O <=> dUTP + Ammonia (R02325, EC 3.5.4.13). Catalysed by dCTP deaminase: XJ27_07380.
5-Methylcytosine => Thymine. 5-Methylcytosine + H2O <=> Thymine + Ammonia (R01411, EC 3.5.4.1). Catalysed by cytosine/creatinine deaminase: XJ27_19315.
3'-UMP => Uridine. 3'-UMP + H2O <=> Uridine + Orthophosphate (R01877, EC 3.1.3.6). Catalysed by 5'/3'-nucleotidase: XJ27_02035.
3'-CMP => Cytidine. 3'-CMP + H2O <=> Cytidine + Orthophosphate (R02370, EC 3.1.3.6). Catalysed by 5'/3'-nucleotidase: XJ27_02035.

Modules complete in this genome
Pyrimidine ribonucleotide biosynthesis, UMP => UDP/UTP,CDP/CTP (M00052)
Deoxyribonucleotide biosynthesis, ADP/GDP/CDP/UDP => dATP/dGTP/dCTP/dUTP (M00053)
Pyrimidine deoxyribonucleotide biosynthesis, UDP => dTTP (M00938)
